Pathway: Naphthalene degradation - Escherichia coli O103:H2 12009 (EHEC)
KEGG pathway eoh00626
Organism: Escherichia coli O103:H2 12009 (EHEC) (Prokaryotes > Bacteria > Enterobacteria > Escherichia)
The steps and any description are KEGG's general ones. This genome's genes are matched to them by orthology.
Class: Metabolism > Xenobiotics biodegradation and metabolism

[Reactions]
  1-Hydroxymethylnaphthalene => 1-Naphthaldehyde. 1-Hydroxymethylnaphthalene + NAD+ <=> 1-Naphthaldehyde + NADH + H+ (R06917, EC 1.1.1.1). Catalysed by S-(hydroxymethyl)glutathione dehydrogenase / alcohol dehydrogenase: frmA (ECO103_0338); acetaldehyde dehydrogenase / alcohol dehydrogenase: adhE (ECO103_1341); alcohol dehydrogenase, propanol-preferring: adhP (ECO103_1607); alcohol dehydrogenase: yiaY (ECO103_4645).
  (2-Naphthyl)methanol => 2-Naphthaldehyde. (2-Naphthyl)methanol + NAD+ <=> 2-Naphthaldehyde + NADH + H+ (R06927, EC 1.1.1.1). Catalysed by S-(hydroxymethyl)glutathione dehydrogenase / alcohol dehydrogenase: frmA; acetaldehyde dehydrogenase / alcohol dehydrogenase: adhE; alcohol dehydrogenase, propanol-preferring: adhP; alcohol dehydrogenase: yiaY.
